One subsystem of KBase model GCF_000767465.1, a genome-scale metabolic model of Novosphingobium pentaromativorans US6-1: 9 reactions and 6 genes.
The model file names no subsystems; reactions are grouped by the subsystem or pathway that their identifiers have in BiGG, VMH, KEGG or MetaCyc, so a group may be only a fragment of its pathway.

reaction | equation | compartment | EC | gene rule | PMID
D-ribulose 5-phosphate formate-lyase (L-3,4-dihydroxybutan-2-one 4-phosphate-forming) | D-Ribulose5-phosphate → Formate + H+ + 3-4-dihydroxy-2-butanone4-phosphate | cytosol | 4.1.99.12 | JI59_RS00695 and JI59_RS07395 | -
5-amino-6-(D-ribitylamino)uracil butanedionetransferase | 4--1-D-Ribitylamino-5-aminouracil + 3-4-dihydroxy-2-butanone4-phosphate ⇌ 2 H2O + Phosphate + H+ + 6-7-Dimethyl-8--1-D-ribityllumazine | cytosol | 2.5.1.78 | JI59_RS00690 | -
6,7-Dimethyl-8-(1-D-ribityl)lumazine:6,7-dimethyl-8-(1-D-ribityl)lumazine 2,3-butanediyltransferase | H+ + 2 6-7-Dimethyl-8--1-D-ribityllumazine → Riboflavin + 4--1-D-Ribitylamino-5-aminouracil | cytosol | 2.5.1.9 | JI59_RS05960 | -
ATP:riboflavin 5'-phosphotransferase | ATP + Riboflavin ⇌ ADP + FMN + H+ | cytosol | 2.7.1.26 | JI59_RS10875 | -
ATP:FMN adenylyltransferase | ATP + FMN → PPi + FAD | cytosol | 2.7.7.2 | JI59_RS10875 | -
GTP 7,8-8,9-dihydrolase (diphosphate-forming) | 3 H2O + GTP → PPi + Formate + 3 H+ + 2,5-Diamino-6-(5'-phosphoribosylamino)-4-pyrimidineone | cytosol | 3.5.4.25 | JI59_RS00695 and JI59_RS07395 | -
2,5-Diamino-6-hydroxy-4-(5-phosphoribosylamino)-pyrimidine 2-aminohydrolase | H2O + H+ + 2,5-Diamino-6-(5'-phosphoribosylamino)-4-pyrimidineone → NH3 + 5-Amino-6--5-phosphoribosylaminouracil | cytosol | 3.5.4.26 | JI59_RS05955 | -
5-amino-6-(5-phosphoribitylamino)uracil:NADP+ 1'-oxidoreductase | NADP + 5-Amino-6--5-phosphoribitylaminouracil ⇌ NADPH + H+ + 5-Amino-6--5-phosphoribosylaminouracil | cytosol | 1.1.1.193 | JI59_RS05955 | -
pyrimidine phosphatase | H2O + 5-Amino-6--5-phosphoribitylaminouracil → Phosphate + 4--1-D-Ribitylamino-5-aminouracil | cytosol | 3.1.3.-, 3.1.3.104 | - | -

Subsystem: Riboflavin metabolism